L-valine degradation I in an organism or community that the file does not name
Subsystem of agita_genomic (mishakula-group/Dechloromonas_agitata_GSM), a genome-scale metabolic model of an organism or community that the file does not name. It holds 19 reactions and 8 genes.

1. L-Leucine:2-oxoglutarate aminotransferase (BCTA_glu_h), EC 2.6.1.42
   2-Oxoglutarate-c0 + L-Leucine-c0 <-> L-Glutamate-c0 + 4MOP-c0  (cytosol)
   Genes: NZ_KI912532_1_1054905_1054018 or NZ_KI912532_1_3609769_3610662
   KEGG R01090; MetaNetX MNXR96229

2. 4-methyl-2-oxopentanoate:NAD+ oxidoreductase (CoA-mehtylpropanoylating) (OIVD1m), EC 1.2.1.25
   NAD-c0 + CoA-c0 + 4MOP-c0 -> CO2-c0 + NADH-c0 + Isovaleryl-CoA-c0  (cytosol)
   Genes: NZ_KI912532_1_1383552_1382680
   KEGG R01651; MetaNetX MNXR102172

3. 2-methyl-branched-chain-acyl-CoA:NAD+ 2-oxidoreductase (rxn02267_c0), EC 1.3.8.5, 1.3.1.52
   H+-c0 + NADH-c0 + Tiglyl-CoA-c0 -> NAD-c0 + 2-Methylbutyryl-CoA-c0  (cytosol)
   Genes: NZ_KI912532_1_786541_787668

4. 2-Methyl-3-oxopropanoate:NAD+ oxidoreductase (CoA-propanoylating) (MMSAD1), EC 1.2.1.27
   NAD-c0 + CoA-c0 + 3-Oxo-2-methylpropanoate-c0 -> CO2-c0 + NADH-c0 + Propionyl-CoA-c0  (cytosol)
   Genes: NZ_KI912532_1_1338042_1336603
   KEGG R00922; MetaNetX MNXR101662

5. 3-Hydroxy-2-methylpropanoate:NAD+ oxidoreductase (rxn15510_c0), EC 1.1.1.35
   NAD-c0 + (2R)-3-hydroxy-2-methylpropanoate <-> H+-c0 + NADH-c0 + (S)-Methylmalonate semialdehyde-c0  (cytosol)
   Genes: NZ_KI912532_1_2270363_2272231

6. rxn03874 (rxn03874_c0), EC 4.2.1.55
   H2O-c0 + H+-c0 + Crotonyl-CoA-c0 <-> 3-Hydroxybutanoyl-CoA  (cytosol)
   Genes: NZ_KI912532_1_258952_258188 or NZ_KI912532_1_673748_674509
   KEGG R05595; MetaNetX MNXR109706

7. (S)-Methylmalonate semialdehyde:NAD+ oxidoreductase (CoA-propanoylating) (rxn15094_c0), EC 1.2.1.27
   NAD-c0 + CoA-c0 + (S)-Methylmalonate semialdehyde-c0 -> CO2-c0 + NADH-c0 + Propionyl-CoA-c0  (cytosol)
   Genes: NZ_KI912532_1_1338042_1336603

8. 3-methyl-2-oxobutanoate:NAD+ oxidoreductase (CoA-mehtylpropanoylating) (OIVD2), EC 1.2.1.25
   NAD-c0 + CoA-c0 + 3-Methyl-2-oxobutanoate-c0 -> CO2-c0 + NADH-c0 + Isobutyryl-CoA-c0  (cytosol)
   Genes: NZ_KI912532_1_1383552_1382680
   KEGG R01210; MetaNetX MNXR102173

9. (S)-3-methyl-2-oxopentanoate:NAD+ 2-oxidoreductase (CoA-methylbutanoylating) (OIVD3), EC 1.2.1.25
   NAD-c0 + CoA-c0 + 3MOP-c0 -> CO2-c0 + NADH-c0 + 2-Methylbutyryl-CoA-c0  (cytosol)
   Genes: NZ_KI912532_1_1383552_1382680
   MetaNetX MNXR102174

10. 3-Oxopropanoate:NAD+ oxidoreductase (decarboxylating, CoA-acetylating) (rxn02424_c0), EC 1.2.1.27
   H2O-c0 + NAD-c0 + CoA-c0 + 3-Oxo-2-methylpropanoate-c0 -> H+-c0 + NADH-c0 + H2CO3-c0 + Propionyl-CoA-c0  (cytosol)
   Genes: NZ_KI912532_1_1338042_1336603

11. L-Valine:2-oxoglutarate aminotransferase (BCTA_val_h), EC 2.6.1.42
   2-Oxoglutarate-c0 + L-Valine-c0 <-> L-Glutamate-c0 + 3-Methyl-2-oxobutanoate-c0  (cytosol)
   Genes: NZ_KI912532_1_1054905_1054018 or NZ_KI912532_1_3609769_3610662
   KEGG R01214; MetaNetX MNXR96230

12. L-Isoleucine:2-oxoglutarate aminotransferase (BCTA), EC 2.6.1.42
   2-Oxoglutarate-c0 + L-Isoleucine-c0 <-> L-Glutamate-c0 + 3MOP-c0  (cytosol)
   Genes: NZ_KI912532_1_1054905_1054018 or NZ_KI912532_1_3609769_3610662
   KEGG R02199; MetaNetX MNXR96228

13. (S)-3-Hydroxybutanoyl-CoA hydro-lyase (ECOAH1), EC 4.2.1.55
   (S)-3-Hydroxybutyryl-CoA-c0 <-> H2O-c0 + Crotonyl-CoA-c0  (cytosol)
   Genes: NZ_KI912532_1_258952_258188 or NZ_KI912532_1_673748_674509
   KEGG R03026; MetaNetX MNXR97883

14. (3R)-3-Hydroxybutanoyl-CoA hydro-lyase (rxn02168_c0), EC 4.2.1.55
   (R)-3-Hydroxybutanoyl-CoA <-> H2O-c0 + Crotonyl-CoA-c0  (cytosol)
   Genes: NZ_KI912532_1_258952_258188 or NZ_KI912532_1_673748_674509
   KEGG R03027; MetaNetX MNXR107898

15. rxn02260 (rxn02260_c0), EC 3.1.2.4
   H2O-c0 + 3-Hydroxypropanoyl-CoA-c0 -> 2 H+-c0 + CoA-c0 + Hydracrylic acid-c0  (cytosol)
   Genes: NZ_KI912532_1_258952_258188 or NZ_KI912532_1_673748_674509
   KEGG R03157; MetaNetX MNXR107991

16. R03158 (3HPCOAHYD), EC 3.1.2.4
   H2O-c0 + 3-Hydroxypropanoyl-CoA-c0 -> 2 H+-c0 + CoA-c0 + Hydracrylic acid-c0  (cytosol)
   Genes: NZ_KI912532_1_258952_258188 or NZ_KI912532_1_673748_674509
   KEGG R03158; MetaNetX MNXR94900

17. 3-Hydroxy-2-methylpropanoyl-CoA hydrolase (rxn02406_c0), EC 3.1.2.4
   H2O-c0 + 3-Hydroxyisobutyryl-CoA -> 2 H+-c0 + CoA-c0 + 3-Hydroxyisobutyrate-c0  (cytosol)
   Genes: NZ_KI912532_1_258952_258188 or NZ_KI912532_1_673748_674509
   KEGG R03352; MetaNetX MNXR108112

18. (S)-3-Hydroxyisobutyryl-CoA hydrolase (rxn03433_c0), EC 3.1.2.4
   H2O-c0 + (S)-3-Hydroxyisobutyryl-CoA-c0 -> H+-c0 + CoA-c0 + 3-Hydroxyisobutyrate-c0  (cytosol)
   Genes: NZ_KI912532_1_258952_258188 or NZ_KI912532_1_673748_674509

19. 3-Hydroxy-2-methylpropanoyl-CoA hydrolase (rxn15401_c0), EC 3.1.2.4
   H2O-c0 + 3-Hydroxyisobutyryl-CoA -> 2 H+-c0 + CoA-c0 + (2R)-3-hydroxy-2-methylpropanoate  (cytosol)
   Genes: NZ_KI912532_1_258952_258188 or NZ_KI912532_1_673748_674509

Genes: NZ_KI912532_1_1338042_1336603, NZ_KI912532_1_1054905_1054018, NZ_KI912532_1_3609769_3610662, NZ_KI912532_1_1383552_1382680, NZ_KI912532_1_258952_258188, NZ_KI912532_1_673748_674509, NZ_KI912532_1_786541_787668, NZ_KI912532_1_2270363_2272231